AGORA2 Campylobacter coli 2698: Tyrosine metabolism
Organism: Campylobacter coli 2698
6 reactions and 9 genes.

1. 3, 4-Dihydroxyphenylethyleneglycol:NAD+ Oxidoreductase, EC 1.1.1.1
   3,4-Dihydroxymandelaldehyde + H+ + NADH <-> 3,4-Dihydroxyphenylethyleneglycol + NAD+  (cytosol)
   Genes: CCO117_RS06535 or WP_002799274.1

2. Arogenate dehydrogenase (NAD+), EC 1.3.1.43
   L-Arogenate + NAD+ <-> CO2 + NADH + L-tyrosine  (cytosol)
   Genes: 887321.3.1348_24.peg

3. 2-iminoacetate synthase
   S-Adenosyl-L-methionine + NADPH + L-tyrosine <-> 5-Deoxyadenosine + H+ + Iminoglycine + L-methionine + NADP+ + p-Cresol  (cytosol)
   Genes: 887321.3.1431.peg

4. Tyrosine Transaminase, EC 2.6.1.1, 2.6.1.5, 2.6.1.57, 2.6.1.9
   2-Oxoglutarate + L-tyrosine <-> 3-(4-hydroxyphenyl)pyruvate + L-glutamate  (cytosol)
   Genes: 887321.3.1202_21.peg or 887321.3.142_17_20.peg or 887321.3.142_17_20.peg or 887321.3.703_21.peg

5. prephenate dehydrogenase, EC 1.3.1.12
   NAD+ + Prephenate -> 3-(4-hydroxyphenyl)pyruvate + CO2 + NADH  (cytosol)
   Genes: 887321.3.1348_24.peg

6. PrephenateNADP+ oxidoreductase(decarboxylating), EC 1.3.1.13
   NADP+ + Prephenate -> 3-(4-hydroxyphenyl)pyruvate + CO2 + NADPH  (cytosol)
   Genes: CCO117_RS01290 or FOC43_RS06820 [WP_002778665.1]